EMBL GEMs Staphylococcus saprophyticus subsp saprophyticus ATCC 15305: Pyrimidine metabolism
Organism: Staphylococcus saprophyticus subsp saprophyticus ATCC 15305
4 reactions and 4 genes.
The model file names no subsystems; reactions are grouped by the subsystem or pathway that their identifiers have in BiGG, VMH, KEGG or MetaCyc, so a group may be only a fragment of its pathway.

1. DCMP deaminase, EC 3.5.4.12
   DCMP + H+ + H2O <-> DUMP + Ammonium  (cytosol)
   Genes: WP_002483145.1

2. Nucleoside-triphosphatase (UTP), EC 3.6.1.5
   H2O + UTP -> H+ + Phosphate + UDP  (cytosol)
   Genes: WP_011303610.1

3. Pyrimidine-nucleoside phosphorylase (cytosine), EC 2.4.2.2
   Cytosine + Alpha-D-Ribose 1-phosphate -> Cytidine + Phosphate  (cytosol)
   Genes: WP_011302654.1

4. Uridine kinase (ITP:Uridine), EC 2.7.1.48
   ITP + Uridine -> H+ + IDP + UMP  (cytosol)
   Genes: WP_011302972.1